Cholesterol degradation in an organism or community that the file does not name
Subsystem of SRR9206496.asm1 (Gibbons-Lab/2021_microbiome_course_data), a genome-scale metabolic model of an organism or community that the file does not name. It holds 29 reactions and 2 genes.
The model file names no subsystems; reactions are grouped by the subsystem or pathway that their identifiers have in BiGG, VMH, KEGG or MetaCyc, so a group may be only a fragment of its pathway.

- Chsterol c + NAD+ -> Cholest-4-en-3-one + H+ + NADH in the cytosol. MNXR19104, encoded by k141_85_25.
- Cholest-4-en-3-one + NADH + O2 -> H+ + H2O + 26-Hydroxycholest-4-en-3-one + NAD+ in the cytosol. MNXR19061, no gene assigned.
- 26-Hydroxycholest-4-en-3-one + NAD+ -> H+ + NADH + 26-Oxocholest-4-en-3-one in the cytosol. CYP2, no gene assigned.
- H+ + NADH + O2 + 26-Oxocholest-4-en-3-one -> 26-Carboxycholest-4-en-3-one + H2O + NAD+ in the cytosol. CYP3, no gene assigned.
- ATP + 26-Carboxycholest-4-en-3-one + CoA + 3 H+ -> ADP + CoA-cholest-4-en-3-one C8 side chain + Phosphate in the cytosol. MNXR86378, no gene assigned.
- CoA-cholest-4-en-3-one C8 side chain + FAD -> CoA-24-ene-cholest-4-en-3-one C8 side chain + FADH2 in the cytosol. MNXR87732, no gene assigned.
- CoA-24-ene-cholest-4-en-3-one C8 side chain + H2O <-> CoA-24-hydroxy-cholest-4-en-3-one C8 side chain in the cytosol. ECHA191, no gene assigned.
- CoA-24-hydroxy-cholest-4-en-3-one C8 side chain + NAD+ -> H+ + NADH + CoA-24-one-cholest-4-en-3-one C8 side chain in the cytosol. FADB2, no gene assigned.
- CoA + CoA-24-one-cholest-4-en-3-one C8 side chain -> CoA-cholest-4-en-3-one C5 side chain + Propanoyl-CoA in the cytosol. MNXR76950, no gene assigned.
- CoA-cholest-4-en-3-one C5 side chain + FAD -> CoA-22-ene-cholest-4-en-3-one C5 side chain + FADH2 in the cytosol. MNXR87732, no gene assigned.
- CoA-22-ene-cholest-4-en-3-one C5 side chain + H2O <-> CoA-22-hydroxy-cholest-4-en-3-one C5 side chain in the cytosol. ECHA192, no gene assigned.
- CoA-22-hydroxy-cholest-4-en-3-one C5 side chain + NAD+ -> H+ + NADH + CoA-22-one-cholest-4-en-3-one C5 side chain in the cytosol. FADB3, no gene assigned.
- CoA + CoA-22-one-cholest-4-en-3-one C5 side chain -> Acetyl-CoA + CoA-cholest-4-en-3-one C3 side chain in the cytosol. MNXR22325, no gene assigned.
- CoA-cholest-4-en-3-one C3 side chain + FAD + H+ -> CoA-20-ene-cholest-4-en-3-one C5 side chain + FADH2 in the cytosol. MNXR87738, no gene assigned.
- CoA-20-ene-cholest-4-en-3-one C5 side chain + H2O <-> CoA-20-hydroxy-cholest-4-en-3-one C5 side chain in the cytosol. ECHA193, no gene assigned.
- CoA-20-hydroxy-cholest-4-en-3-one C5 side chain -> Androst-4-ene-3,17-dione + 4 H+ + Propanoyl-CoA in the cytosol. MNXR76960, no gene assigned.
- Androst-4-ene-3,17-dione + NAD+ -> Androsta-1,4-diene-3,17-dione + H+ + NADH in the cytosol. MNXR85993, no gene assigned.
- Androsta-1,4-diene-3,17-dione + H+ + NADH + O2 -> 9alpha-Hydroxyandrosta-1,4-diene-3,17-dione + H2O + NAD+ in the cytosol. R09860, no gene assigned.
- 9alpha-Hydroxyandrosta-1,4-diene-3,17-dione -> Secophenol in the cytosol. MNXR19078, no gene assigned.
- Secophenol + Reduced FMN + O2 -> 3,4-Dihydroxy-9,10-secoandrosta-1,3,5(10)-triene-9,17-dione + FMN C17H19N4O9P + H2O in the cytosol. MNXR75761, no gene assigned.
- 3,4-Dihydroxy-9,10-secoandrosta-1,3,5(10)-triene-9,17-dione + O2 -> 9,10-disecoandrosta-1(10),2-dien-4-oate in the cytosol. R04597, no gene assigned.
- 9,10-disecoandrosta-1(10),2-dien-4-oate + H2O -> (2Z,4Z)-2-Hydroxyhexa-2,4-dienoic acid + 3-[(3aS,4S,7aS)-7a-Methyl-1,5-dioxo-octahydro-1H-inden-4-yl]propanoic acid in the cytosol. MNXR76953, no gene assigned.
- H2O + (2Z,4Z)-2-Hydroxyhexa-2,4-dienoic acid -> 4-Hydroxy-2-oxohexanoic acid + H+ in the cytosol. R09960, no gene assigned.
- ATP + CoA + 3 H+ + 3-[(3aS,4S,7aS)-7a-Methyl-1,5-dioxo-octahydro-1H-inden-4-yl]propanoic acid -> AMP + 3-[(3aS,4S,7aS)-7a-Methyl-1,5-dioxo-octahydro-1H-inden-4-yl]propanoyl-CoA; + Diphosphate in the cytosol. MNXR22341, encoded by k141_50_123.
- H+ + 3-[(3aS,4S,7aS)-7a-Methyl-1,5-dioxo-octahydro-1H-inden-4-yl]propanoyl-CoA; + NADH -> 5-hydroxy-3-[(3aS,4S,5R,7aS)-7a-methyl-1,5-dioxo-octahydro-1H-inden-4-yl]propanoyl-CoA + NAD+ in the cytosol. HIPB, no gene assigned.
- 5-hydroxy-3-[(3aS,4S,5R,7aS)-7a-methyl-1,5-dioxo-octahydro-1H-inden-4-yl]propanoyl-CoA + FAD -> FADH2 + (2E)-3-[(3aS,4S,5R,7aS)-5-hydroxy-7a-methyl-1-oxo-octahydro-1H-inden-4-yl]prop-2-enoyl-CoA in the cytosol. MNXR87739, no gene assigned.
- H2O + (2E)-3-[(3aS,4S,5R,7aS)-5-hydroxy-7a-methyl-1-oxo-octahydro-1H-inden-4-yl]prop-2-enoyl-CoA -> 3-[(3aS,4S,5R,7aS)-5-hydroxy-7a-methyl-1-oxo-octahydro-1H-inden-4-yl]-3-hydroxypropanoyl-CoA in the cytosol. MNXR84970, no gene assigned.
- 3-[(3aS,4S,5R,7aS)-5-hydroxy-7a-methyl-1-oxo-octahydro-1H-inden-4-yl]-3-hydroxypropanoyl-CoA + NAD+ -> H+ + 3-[(3aS,4S,5R,7aS)-5-hydroxy-7a-methyl-1-oxo-octahydro-1H-inden-4-yl]-3-oxopropanoyl-CoA + NADH in the cytosol. MNXR22345, no gene assigned.
- H2O + 3-[(3aS,4S,5R,7aS)-5-hydroxy-7a-methyl-1-oxo-octahydro-1H-inden-4-yl]-3-oxopropanoyl-CoA -> Acetyl-CoA + 3-[(3aS,4S,5R,7aS)-5-hydroxy-7a-methyl-1-oxo-octahydro-1H-indene-4-carboxylate in the cytosol. HIAA, no gene assigned.